Purine catabolism in Enterococcus faecalis TX1322
Subsystem of AGORA2 Enterococcus faecalis TX1322, a genome-scale metabolic model of Enterococcus faecalis TX1322, version 2.01. It holds 17 reactions and 14 genes.

- 5-amino-1-(5-phospho-D-ribosyl)imidazole-4-carboxylate + H+ → 5-amino-1-(5-phospho-D-ribosyl)imidazole + CO2 in the cytosol. 5aizc decarboxylase (EC 4.1.1.21), encoded by 525278.3.peg.1326 or (525278.3.peg.313 and 525278.3.peg.314).
- Adenosine + H2O + H+ → Inosine + Ammonium in the cytosol. Adenosine Deaminase (EC 3.5.4.4), encoded by 525278.3.peg.2553.
- Inosine + phosphate ⇌ Hypoxanthine + alpha-D-Ribose 1-phosphate in the cytosol. Purine-Nucleoside Phosphorylase (Inosine) (EC 2.4.2.1, 2.4.2.15), encoded by 525278.3.peg.2535 and 525278.3.peg.2536.
- Deoxyinosine + phosphate ⇌ 2-Deoxy-D-ribose 1-phosphate + Hypoxanthine in the cytosol. Purine-Nucleoside Phosphorylase (Deoxyinosine) (EC 2.4.2.1, 2.4.2.4), encoded by 525278.3.peg.2535 and 525278.3.peg.2536.
- 2-deoxyadenosine + phosphate ⇌ 2-Deoxy-D-ribose 1-phosphate + Adenine in the cytosol. Purine-Nucleoside Phosphorylase (Deoxyadenosine) (EC 2.4.2.1), encoded by 525278.3.peg.2535 and 525278.3.peg.2536.
- Deoxyguanosine + phosphate ⇌ 2-Deoxy-D-ribose 1-phosphate + Guanine in the cytosol. Purine-Nucleoside Phosphorylase (Deoxyguanosine) (EC 2.4.2.1, 2.4.2.4), encoded by 525278.3.peg.2535 and 525278.3.peg.2536.
- Guanine + H2O + H+ → Ammonium + Xanthine in the cytosol. Guanine Deaminase (EC 3.5.4.3), encoded by 525278.3.peg.1255.
- 5-Phospho-alpha-D-ribose 1-diphosphate + Xanthine → Diphosphate + Xanthosine 5-phosphate in the cytosol. xanthine phosphoribosyltransferase (EC 2.4.2.22, 2.4.2.8), encoded by 525278.3.1324.peg.
- H2O + NAD+ + Xanthine → H+ + NADH + Urate in the cytosol. Xanthine:NAD+ Oxidoreductase (EC 1.17.1.4), encoded by 525278.3.peg.1172.
- Guanosine + phosphate ⇌ Guanine + alpha-D-Ribose 1-phosphate in the cytosol. Purine-Nucleoside Phosphorylase (Guanosine) (EC 2.4.2.1, 2.4.2.15), encoded by 525278.3.peg.2535 and 525278.3.peg.2536.
- Adenosine + H2O → Adenine + D-ribose in the cytosol. adenosine hydrolase (EC 3.2.2.8), encoded by 525278.3.peg.211.
- Allantoin + H2O → allantoate + H+ in the cytosol. allantoinase (EC 3.5.2.5), encoded by 525278.3.peg.1418.
- allantoate + H2O + 2 H+ → CO2 + Ammonium + Ureidoglycine in the cytosol. allantoate amidinohydrolase decarboxylating (EC 3.5.3.9), encoded by 525278.3.peg.1419.
- H2O + Ureidoglycine ⇌ Ammonium + (-)-Ureidoglycolate in the cytosol. Ureidoglycine aminohydrolase (EC 3.5.3.26), encoded by 525278.3.peg.1419.
- NAD+ + (-)-Ureidoglycolate → H+ + NADH + Oxalureate in the cytosol. ureidoglycolate dehydrogenase (EC 1.1.1.154), encoded by 525278.3.peg.2399.
- NADP+ + (-)-Ureidoglycolate ⇌ H+ + NADPH + Oxalureate in the cytosol. (S)-urdglyc[c]:nad[c]P+ oxidoreductase (EC 1.1.1.154), encoded by 525278.3.peg.2399.
- H2O + IMP → Inosine + phosphate in the cytosol. 5-Nucleotidase (IMP) (EC 3.1.3.5, 3.1.3.99), encoded by 525278.3.peg.2624.

Genes: 525278.3.peg.1326, 525278.3.peg.313, 525278.3.peg.314, 525278.3.peg.2553, 525278.3.peg.211, 525278.3.peg.1419, 525278.3.peg.1418, 525278.3.peg.1255, 525278.3.peg.2624, 525278.3.peg.2535, 525278.3.peg.2536, 525278.3.peg.2399, 525278.3.1324.peg, 525278.3.peg.1172